Path2Models BMID000000140471: Biosynthesis of unsaturated fatty acids
Organism: Cyanothece sp. (strain PCC 7822)
8 reactions and 18 genes.
The model assigns no subsystems; reactions are grouped by the KEGG pathway of their KEGG reaction, so a group may be only a fragment of its pathway. Arrows are two-way because the pipeline did not curate directions.

- H(+) + NADH(2-) + (2E)-Octadecenoyl-[acp] <=> Octadecanoyl-[acyl-carrier protein] + NAD(+) in the intracellular. R07765 (EC 1.3.1.93), encoded by Cyan7822_4386.
- Oleoyl-[acyl-carrier protein] + 2 H2O + an oxidized electron acceptor <=> Octadecanoyl-[acyl-carrier protein] + AH2 + dioxygen in the intracellular. Acyl-[acyl-carrier-protein],hydrogen-donor:oxygen oxidoreductase (EC 1.14.19.2), encoded by Cyan7822_5588.
- 2 H(+) + 2 ferrocytochrome b5 + stearoyl-CoA(4-) + dioxygen <=> 2 ferricytochrome b5 + 2 H2O + oleoyl-CoA(4-) in the intracellular. steroyl-CoA,hydrogen-donor:oxygen oxidoreductase (EC 1.14.19.1), encoded by Cyan7822_5588 or MetaCyc_GJAC_6084_MONOMER or MetaCyc_GJAC_635_MONOMER or MetaCyc_GJAC_636_MONOMER or MetaCyc_GJAC_1775_MONOMER or MetaCyc_GJAC_3955_MONOMER or MetaCyc_GJAC_4865_MONOMER or MetaCyc_GJAC_5156_MONOMER or MetaCyc_GJAC_5429_MONOMER or MetaCyc_GJAC_5647_MONOMER.
- H2O + (2E)-Octadecenoyl-[acp] <=> 3-Hydroxyoctadecanoyl-[acp] in the intracellular. R07764 (EC 4.2.1.134), encoded by Cyan7822_4264.
- H(+) + 3-Oxostearoyl-[acp] + NADPH <=> 3-Hydroxyoctadecanoyl-[acp] + NADP(+) in the intracellular. R07763 (EC 1.1.1.100), encoded by Cyan7822_0010 or Cyan7822_4673 or Cyan7822_5755.
- H(+) + 3-oxooctadecanoyl-CoA(4-) + NADPH <=> 3-hydroxyoctadecanoyl-CoA(4-) + NADP(+) in the intracellular. R07759 (EC 1.1.1.-, 1.1.1.211, 1.1.1.330), encoded by Cyan7822_0010 or Cyan7822_4673 or Cyan7822_5755.
- CO(2) + 3-Oxostearoyl-[acp] + holo-[acyl-carrier protein] <=> carboxyacetyl-[acyl-carrier protein] + palmitoyl-[acyl-carrier protein] in the intracellular. R07762 (EC 2.3.1.179, 2.3.1.199, 2.3.1.41), encoded by Cyan7822_1075 or Cyan7822_1701.
- H2O + palmitoyl-CoA <=> H(+) + palmitate + CoA in the intracellular. Palmitoyl-CoA hydrolase (EC 3.1.2.2, 3.1.2.22), encoded by Cyan7822_4842.

Genes: Cyan7822_4386, Cyan7822_4264, Cyan7822_1075, Cyan7822_1701, Cyan7822_0010, Cyan7822_4673, Cyan7822_5755, Cyan7822_5588, MetaCyc_GJAC_6084_MONOMER, MetaCyc_GJAC_635_MONOMER, MetaCyc_GJAC_636_MONOMER, MetaCyc_GJAC_1775_MONOMER, MetaCyc_GJAC_3955_MONOMER, MetaCyc_GJAC_4865_MONOMER, MetaCyc_GJAC_5156_MONOMER, MetaCyc_GJAC_5429_MONOMER, MetaCyc_GJAC_5647_MONOMER, Cyan7822_4842